# Pentose and glucuronate interconversions - Streptococcus iniae ISET0901
KEGG pathway siq00040
Organism: Streptococcus iniae ISET0901 (Prokaryotes > Bacteria > Bacilli > Streptococcus)
The steps and any description are KEGG's general ones. This genome's genes are matched to them by orthology.
Class: Metabolism > Carbohydrate metabolism

## Reactions
- UDP-glucose <=> UDP-glucuronate. UDP-glucose + H2O + 2 NAD+ <=> UDP-glucuronate + 2 NADH + 2 H+ (R00286, EC 1.1.1.22). Catalysed by UDPglucose 6-dehydrogenase: DQ08_09410, DQ08_04090.
- D-Glucose 1-phosphate => UDP-glucose. UTP + D-Glucose 1-phosphate <=> Diphosphate + UDP-glucose (R00289, EC 2.7.7.9). Catalysed by UTP--glucose-1-phosphate uridylyltransferase: DQ08_09385.
- D-Glucuronate <=> D-Fructuronate (R01482, EC 5.3.1.12). Catalysed by glucuronate isomerase: DQ08_03225.
- D-Mannonate <=> 2-Dehydro-3-deoxy-D-gluconate. D-Mannonate <=> 2-Dehydro-3-deoxy-D-gluconate + H2O (R05606, EC 4.2.1.8). Catalysed by mannonate dehydratase: DQ08_03230.
- D-Galacturonate <=> D-Tagaturonate (R01983, EC 5.3.1.12). Catalysed by glucuronate isomerase: DQ08_03225.
- 3-Dehydro-L-gulonate => 3-Dehydro-L-gulonate 6-phosphate. 3-Dehydro-L-gulonate + ATP <=> 3-Dehydro-L-gulonate 6-phosphate + ADP (R07127, EC 2.7.1.53). Catalysed by L-xylulokinase: DQ08_09570.
- 3-Dehydro-L-gulonate 6-phosphate => L-Xylulose 5-phosphate. 3-Dehydro-L-gulonate 6-phosphate + H+ <=> L-Xylulose 5-phosphate + CO2 (R07125, EC 4.1.1.85). Catalysed by 3-dehydro-L-gulonate-6-phosphate decarboxylase: ulaD (DQ08_09610).
- L-Xylulose <=> L-Xylulose 5-phosphate. ATP + L-Xylulose <=> ADP + L-Xylulose 5-phosphate (R01901, EC 2.7.1.53). Catalysed by L-xylulokinase: DQ08_09570.
- D-Ribulose 5-phosphate <=> D-Xylulose 5-phosphate (R01529, EC 5.1.3.1). Catalysed by ribulose-phosphate 3-epimerase: DQ08_09060.
- L-Ribulose 5-phosphate <=> L-Xylulose 5-phosphate (R03244, EC 5.1.3.22). Catalysed by L-ribulose-5-phosphate 3-epimerase: DQ08_09605.
- L-Ribulose 5-phosphate <=> D-Xylulose 5-phosphate (R05850, EC 5.1.3.4). Catalysed by L-ribulose-5-phosphate 4-epimerase: araD (DQ08_09600).
